One subsystem of P3_A7 (Mvgnu/glyclact), a genome-scale metabolic model of an organism or community that the file does not name: 32 reactions and 27 genes.
The model file names no subsystems; reactions are grouped by the subsystem or pathway that their identifiers have in BiGG, VMH, KEGG or MetaCyc, so a group may be only a fragment of its pathway.

- (R)-Propane-1,2-diol [cytosol] ⇌ (R)-Propane-1,2-diol [extracellular space]. Assumed Passive Diffusion into Extracellular Space, no gene assigned.
- 2 methylbutyraldehyde [cytosol] ⇌ 2 methylbutyraldehyde [extracellular space]. 2 Methylbutanal transport  extracellular, no gene assigned.
- L Arabinitol [extracellular space] ⇌ L Arabinitol [cytosol]. L arabinitol transport via passive diffusion, no gene assigned.
- 4-Aminobutanoate [extracellular space] + H+ [extracellular space] → 4-Aminobutanoate [cytosol] + H+ [cytosol]. 4 aminobutyrate reversible transport in via proton symport, encoded by CINDAOLP_01862.
- Acetaldehyde [extracellular space] ⇌ Acetaldehyde [cytosol]. Acetaldehyde reversible transport, spontaneous (no gene).
- N-Acetyl-L-glutamate [cytosol] ⇌ N-Acetyl-L-glutamate [extracellular space]. Transport of N-Acetyl-L-Glutamate, Diffusion, no gene assigned.
- N-Acetylneuraminate [extracellular space] + H+ [extracellular space] → N-Acetylneuraminate [cytosol] + H+ [cytosol]. N-acetylneuraminate proton symport, encoded by CINDAOLP_00997.
- L-Arginine [extracellular space] + H+ [extracellular space] → L-Arginine [cytosol] + H+ [cytosol]. L arganine reversible transport via proton symport, encoded by CINDAOLP_00781.
- D-Aspartate [cytosol] ⇌ D-Aspartate [extracellular space]. D-aspartate transport, extracellular, no gene assigned.
- Biotin [extracellular space] + H+ [extracellular space] → Biotin [cytosol] + H+ [cytosol]. Biotin uptake, encoded by CINDAOLP_02071.
- ATP [cytosol] + Deoxyribose [extracellular space] + H2O [cytosol] → ADP [cytosol] + Deoxyribose [cytosol] + H+ [cytosol] + Phosphate [cytosol]. Deoxyribose transport via ABC system, encoded by CINDAOLP_01956 and CINDAOLP_02327.
- Ethanolamine [extracellular space] ⇌ Ethanolamine [cytosol]. Ethanolamine transport via diffusion  extracellular, no gene assigned.
- Fe2+ [extracellular space] → Fe2+ [cytosol]. Iron  II  transport, encoded by CINDAOLP_00709 or CINDAOLP_00934 or CINDAOLP_01792 or CINDAOLP_01980 or CINDAOLP_02062 or CINDAOLP_02524.
- Glycolaldehyde [extracellular space] ⇌ Glycolaldehyde [cytosol]. Glycoaldehydye reversible transport, no gene assigned.
- Glycerol [cytosol] ⇌ Glycerol [extracellular space]. Glycerol transport via channel, encoded by CINDAOLP_00325 or CINDAOLP_01661 or CINDAOLP_02519.
- Glycine [extracellular space] + H+ [extracellular space] → Glycine [cytosol] + H+ [cytosol]. Glycine reversible transport via proton symport, encoded by CINDAOLP_01000 or CINDAOLP_01614.
- Guanine [extracellular space] + H+ [extracellular space] → Guanine [cytosol] + H+ [cytosol]. Guanine reversible transport via proton symport, encoded by CINDAOLP_00812.
- H+ [extracellular space] + Hypoxanthine [extracellular space] → H+ [cytosol] + Hypoxanthine [cytosol]. Hypoxanthine reversible transport via proton symport, encoded by CINDAOLP_00812.
- H+ [extracellular space] + Potassium [extracellular space] → H+ [cytosol] + Potassium [cytosol]. Potassium reversible transport  via proton symport, encoded by CINDAOLP_02167 or CINDAOLP_02168.
- H+ [extracellular space] + L-Lysine [extracellular space] → H+ [cytosol] + L-Lysine [cytosol]. L lysine reversible transport via proton symport, encoded by CINDAOLP_01894 or CINDAOLP_02464.
- H+ [extracellular space] + Maltose [extracellular space] → H+ [cytosol] + Maltose [cytosol]. Maltose transport in via proton symport, encoded by CINDAOLP_00997.
- H+ [extracellular space] + D-Mannose [extracellular space] → H+ [cytosol] + D-Mannose [cytosol]. D mannose transport in via proton symport, encoded by CINDAOLP_00997.
- H+ [extracellular space] + Sodium [cytosol] → H+ [cytosol] + Sodium [extracellular space]. Sodium proton antiporter  HNA is 11, encoded by CINDAOLP_01656.
- Ammonium [extracellular space] ⇌ Ammonium [cytosol]. Ammonia reversible transport, encoded by CINDAOLP_02533.
- NMN [extracellular space] → NMN [cytosol]. NMN permease, encoded by CINDAOLP_01588.
- Phenylacetaldehyde [cytosol] ⇌ Phenylacetaldehyde [extracellular space]. Phenylacetaldehyde transport  extracellular, no gene assigned.
- Protoheme [extracellular space] ⇌ Protoheme [cytosol]. Heme transport, no gene assigned.
- H+ [extracellular space] + L-Proline [extracellular space] → H+ [cytosol] + L-Proline [cytosol]. L proline reversible transport via proton symport, encoded by CINDAOLP_01614.
- H+ [extracellular space] + Spermidine [cytosol] → H+ [cytosol] + Spermidine [extracellular space]. Spermidine transport in via proton antiport, encoded by CINDAOLP_01487.
- L Sorbose C6H12O6 [extracellular space] ⇌ L Sorbose C6H12O6 [cytosol]. L sorbose reversible transport, no gene assigned.
- H+ [extracellular space] + Sucrose [extracellular space] → H+ [cytosol] + Sucrose [cytosol]. Sucrose transport in via proton symport, encoded by CINDAOLP_00997.
- D-Xylose [extracellular space] ⇌ D-Xylose [cytosol]. D xylose reversible transport, encoded by CINDAOLP_00454.

Genes: CINDAOLP_01862, CINDAOLP_00997, CINDAOLP_00781, CINDAOLP_02071, CINDAOLP_01956, CINDAOLP_02327, CINDAOLP_00709, CINDAOLP_00934, CINDAOLP_01792, CINDAOLP_01980, CINDAOLP_02062, CINDAOLP_02524, CINDAOLP_00325, CINDAOLP_01661, CINDAOLP_02519, CINDAOLP_01000, CINDAOLP_01614, CINDAOLP_00812, CINDAOLP_02167, CINDAOLP_02168, CINDAOLP_01894, CINDAOLP_02464, CINDAOLP_01656, CINDAOLP_02533, CINDAOLP_01588, CINDAOLP_01487, CINDAOLP_00454

Subsystem: Transport, extracellular